Cardiolipin Biosynthesis CL(20:4(5Z,8Z,11Z,14Z)/22:6(4Z,7Z,10Z,13Z,16Z,19Z)/14:0/16:0) (SMP0343694)

Organism: Mus musculus
Category: Metabolite Pathway / Metabolic

Description:
Cardiolipin (CL) is an important component of the inner mitochondrial membrane where it constitutes about 20% of the total lipid composition. It is essential for the optimal function of numerous enzymes that are involved in mitochondrial energy metabolism (Wikipedia). Cardiolipin biosynthesis occurs mainly in the mitochondria, but there also exists an alternative synthesis route for CDP-diacylglycerol that takes place in the endoplasmic reticulum. This second route may supplement this pathway. All membrane-localized enzymes are coloured dark green in the image. First, dihydroxyacetone phosphate (or glycerone phosphate) from glycolysis is used by the cytosolic enzyme glycerol-3-phosphate dehydrogenase [NAD(+)] to synthesize sn-glycerol 3-phosphate. Second, the mitochondrial outer membrane enzyme glycerol-3-phosphate acyltransferase esterifies an acyl-group to the sn-1 position of sn-glycerol 3-phosphate to form 1-acyl-sn-glycerol 3-phosphate (lysophosphatidic acid or LPA). Third, the enzyme 1-acyl-sn-glycerol-3-phosphate acyltransferase converts LPA into phosphatidic acid (PA or 1,2-diacyl-sn-glycerol 3-phosphate) by esterifying an acyl-group to the sn-2 position of the glycerol backbone. PA is then transferred to the inner mitochondrial membrane to continue cardiolipin synthesis. Fourth, magnesium-dependent phosphatidate cytidylyltransferase catalyzes the conversion of PA into CDP-diacylglycerol. Fifth, CDP-diacylglycerol--glycerol-3-phosphate 3-phosphatidyltransferase synthesizes phosphatidylglycerophosphate (PGP). Sixth, phosphatidylglycerophosphatase and protein-tyrosine phosphatase dephosphorylates PGP to form phosphatidylglycerol (PG). Last, cardiolipin synthase catalyzes the synthesis of cardiolipin by transferring a phosphatidyl group from a second CDP-diacylglycerol to PG. It requires a divalent metal cation cofactor.

Proteins:
Glycerol-3-phosphate dehydrogenase [NAD(+)], cytoplasmic (Gpd1, P13707); Glycerol-3-phosphate dehydrogenase [NAD(+)], cytoplasmic (Gpd1, Q5DTS5); 1-Acyl-sn-glycerol-3-phosphate acyltransferase epsilon (Agpat5, Q9D1E8); 1-acyl-sn-glycerol-3-phosphate acyltransferase epsilon (Agpat5, Q8CGN6); Phosphatidate cytidylyltransferase 2 (Cds2, Q99L43); Phosphatidate cytidylyltransferase 2 (Cds2, Q6NSU1); CDP-diacylglycerol--glycerol-3-phosphate 3-phosphatidyltransferase, mitochondrial (Pgs1, Q8BHF7); CDP-diacylglycerol--glycerol-3-phosphate 3-phosphatidyltransferase, mitochondrial (Pgs1, Q8R4R7); Phosphatidylglycerophosphatase and protein-tyrosine phosphatase 1 (Ptpmt1, Q66GT5); Phosphatidylglycerophosphatase and protein-tyrosine phosphatase 1 (Ptpmt1, Q9D622); Glycerol-3-phosphate acyltransferase; Cardiolipin synthase

Genes in the diagram:
Gpam, Crls1

Metabolites:
Arachidonyl-CoA; CDP-DG(14:0/16:0); CDP-DG(20:4(5Z,8Z,11Z,14Z)/22:6(4Z,7Z,10Z,13Z,16Z,19Z)); Coenzyme A; Cytidine monophosphate; Cytidine triphosphate; Dihydroxyacetone phosphate; Docosahexaenoyl-CoA; Glycerol 3-phosphate; Hydrogen Ion; LysoPA(20:4(5Z,8Z,11Z,14Z)/0:0); NAD; NADH; PA(20:4(5Z,8Z,11Z,14Z)/22:6(4Z,7Z,10Z,13Z,16Z,19Z)); PG(16:0/16:0); PGP(20:4(5Z,8Z,11Z,14Z)/22:6(4Z,7Z,10Z,13Z,16Z,19Z)); Phosphate; Pyrophosphate; Water

Reactions among these elements:
1. Dihydroxyacetone phosphate + NADH => Glycerol 3-phosphate + NAD; catalyst: Glycerol-3-phosphate dehydrogenase [NAD(+)], cytoplasmic (Gpd1)
2. Arachidonyl-CoA + Glycerol 3-phosphate => Coenzyme A + LysoPA(20:4(5Z,8Z,11Z,14Z)/0:0); catalyst: Glycerol-3-phosphate acyltransferase (Gpam)
3. LysoPA(20:4(5Z,8Z,11Z,14Z)/0:0) + Docosahexaenoyl-CoA => PA(20:4(5Z,8Z,11Z,14Z)/22:6(4Z,7Z,10Z,13Z,16Z,19Z)) + Coenzyme A; catalyst: 1-Acyl-sn-glycerol-3-phosphate acyltransferase epsilon (Agpat5)
4. Cytidine triphosphate + PA(20:4(5Z,8Z,11Z,14Z)/22:6(4Z,7Z,10Z,13Z,16Z,19Z)) => Pyrophosphate + CDP-DG(20:4(5Z,8Z,11Z,14Z)/22:6(4Z,7Z,10Z,13Z,16Z,19Z)); catalyst: Phosphatidate cytidylyltransferase 2 (Cds2)
5. CDP-DG(20:4(5Z,8Z,11Z,14Z)/22:6(4Z,7Z,10Z,13Z,16Z,19Z)) + Glycerol 3-phosphate => PGP(20:4(5Z,8Z,11Z,14Z)/22:6(4Z,7Z,10Z,13Z,16Z,19Z)) + Cytidine monophosphate; catalyst: CDP-diacylglycerol--glycerol-3-phosphate 3-phosphatidyltransferase, mitochondrial (Pgs1)

References:
PMID 3027100, PMID 3755721, PMID 3015943, PMID 1721057, PMID 16682971, PMID 16141072